iCre1355_auto (FarukEfe/McMasterU-iGEM-2025-Modelling): Sphingolipid metabolism
Organism: Chlamydomonas reinhardtii
14 reactions and 17 genes.

- Palmitoyl-CoA (n-C16:0CoA) + L-Serine + H+ -> 3-Dehydrosphinganine + CoA + CO2 in the cytosol. serine C-palmitoyltransferase (EC 2.3.1.50), encoded by Cre03.g146507.t1.1 and Cre04.g230144.t1.1.
- 3-Dehydrosphinganine + NADPH + H+ -> Sphinganine + NADP+ in the cytosol. 3-dehydrosphinganine reductase (EC 1.1.1.102), encoded by Cre17.g702750.t1.2.
- Sphinganine + FAD <-> FADH2 + Sphingosine in the cytosol. sphinganine oxidoreductase (EC 1.3.99.-), encoded by Cre12.g528550.t1.1 or Cre17.g720950.t1.1.
- Sphingosine + ATP -> Sphingosine 1-phosphate + ADP + H+ in the cytosol. sphingosine kinase, encoded by Cre12.g530550.t1.1 or Cre10.g448650.t1.1 or Cre09.g393691.t1.1.
- Sphingosine 1-phosphate -> Ethanolamine phosphate + Hexadecenal in the cytosol. sphingosine 1-phosphate aldolase, encoded by Cre03.g155051.t1.1.
- Palmitoyl-CoA (n-C16:0CoA) + Sphingosine -> CoA + Ceramide + H+ in the cytosol. Palmitoyl-CoA:sphingosine N-acyltransferase, encoded by Cre17.g726400.t1.1 or Cre09.g401100.t1.2 or Cre12.g514300.t1.2 or Cre12.g504050.t1.1 or Cre12.g514000.t1.2 or Cre09.g400516.t1.1.
- Ceramide + H2O -> Hexadecanoate (n-C16:0) + Sphingosine in the cytosol. Ceramide amidohydrolase, encoded by Cre05.g236500.t1.1.
- Sphinganine + NADPH + H+ + O2 -> Phytosphingosine + NADP+ + H2O in the cytosol. sphinganine oxygen oxidoreductase (NADPH, 4-hydroxylating) (EC 1.14.13.169), encoded by Cre02.g103500.t1.2.
- ATP + Sphinganine -> ADP + Sphinganine 1-phosphate + H+ in the cytosol. sphinganine kinase (EC 2.7.1.91), encoded by Cre12.g530550.t1.1 or Cre10.g448650.t1.1 or Cre09.g393691.t1.1.
- Sphinganine 1-phosphate -> Ethanolamine phosphate + Hexadecanal in the cytosol. sphinganine 1-phosphate aldolase, encoded by Cre03.g155051.t1.1.
- Palmitoyl-CoA (n-C16:0CoA) + Sphinganine -> CoA + Dihydroceramide + H+ in the cytosol. Palmitoyl-CoA:sphingosine N-acyltransferase, encoded by Cre17.g726400.t1.1 or Cre09.g401100.t1.2 or Cre12.g514300.t1.2 or Cre12.g504050.t1.1 or Cre12.g514000.t1.2 or Cre09.g400516.t1.1.
- Dihydroceramide + H2O -> Hexadecanoate (n-C16:0) + Sphinganine in the cytosol. Dihydroceramide amidohydrolase, encoded by Cre05.g236500.t1.1.
- Dihydroceramide + NADPH + H+ + O2 -> Phytoceramide + NADP+ + H2O in the cytosol. sphinganine oxygen oxidoreductase (NADPH, 4-hydroxylating), encoded by Cre02.g103500.t1.2.
- Phytoceramide + H2O -> Hexadecanoate (n-C16:0) + Phytosphingosine in the cytosol. Phytoceramide amidohydrolase, encoded by Cre05.g236500.t1.1.